One carbon pool by folate in an organism or community that the file does not name
Subsystem of KG3 (YunliEricHsieh/IMIC), a genome-scale metabolic model of an organism or community that the file does not name. It holds 8 reactions and 6 genes.
The model file names no subsystems; reactions are grouped by the subsystem or pathway that their identifiers have in BiGG, VMH, KEGG or MetaCyc, so a group may be only a fragment of its pathway.

1. 5-methyltetrahydrofolate:NADP+ oxidoreductase, EC 1.5.1.20
   NADP + 5-Methyltetrahydrofolate <-> NADPH + H+ + 5-10-Methylenetetrahydrofolate  (cytosol)
   Genes: gene-HLX45_02410

2. 5,10-methylenetetrahydrofolate:NADP+ oxidoreductase, EC 1.5.1.5
   NADP + 5-10-Methylenetetrahydrofolate <-> NADPH + 5-10-Methenyltetrahydrofolate  (cytosol)
   Genes: gene-HLX45_03240

3. 5,10-Methenyltetrahydrofolate 5-hydrolase(decyclizing), EC 3.5.4.9
   H2O + 5-10-Methenyltetrahydrofolate <-> H+ + 10-Formyltetrahydrofolate  (cytosol)
   Genes: gene-HLX45_03240

4. rxn03005, EC 2.1.2.2
   2 H+ + Tetrahydrofolate + N-Formyl-GAR <-> H2O + 5-10-Methenyltetrahydrofolate + GAR  (cytosol)
   Genes: gene-HLX45_09620

5. S-Aminomethyldihydrolipoylprotein:(6S)-tetrahydrofolate aminomethyltransferase (ammonia-forming), EC 2.1.2.10
   H2O + 5-10-Methenyltetrahydrofolate <-> H+ + 5-Formyltetrahydrofolate  (cytosol)
   Genes: gene-HLX45_10490

6. 5-Formyltetrahydrofolate cyclo-ligase (ADP-forming), EC 6.3.3.2
   ATP + 5-Formyltetrahydrofolate -> ADP + Phosphate + 5-10-Methenyltetrahydrofolate  (cytosol)
   Genes: gene-HLX45_09125

7. 5,6,7,8-Tetrahydrofolate:NADP+ oxidoreductase, EC 1.5.1.3
   NADP + Tetrahydrofolate <-> NADPH + H+ + Dihydrofolate  (cytosol)
   Genes: gene-HLX45_13020

8. Dihydrofolate:NADP+ oxidoreductase, EC 1.5.1.3
   NADP + Dihydrofolate <-> NADPH + H+ + Folate  (cytosol)
   Genes: gene-HLX45_13020